ecoli (jotech/gapseq): tetrapyrrole biosynthesis II (from glycine)
Organism: an organism or community that the file does not name
3 reactions and 3 genes.

1. 5-aminolevulinate hydro-lyase (adding 5-aminolevulinate and cyclizing; porphobilinogen-forming) (rxn00029_c0), EC 4.2.1.24
   2 5-Aminolevulinate -> 2 H2O + H+ + Porphobilinogen  (cytosol)
   Genes: NP_414903.4

2. porphobilinogen:(4-[2-carboxyethyl]-3-[carboxymethyl]pyrrol-2-yl)methyltransferase (hydrolysing) (rxn00060_c0), EC 2.5.1.61
   H2O + 4 Porphobilinogen -> 4 NH3 + Hydroxymethylbilane  (cytosol)
   Genes: YP_026260.1

3. Hydroxymethylbilane hydro-lyase(cyclizing) (rxn02264_c0), EC 4.2.1.75
   Hydroxymethylbilane <-> H2O + UroporphyrinogenIII  (cytosol)
   Genes: NP_418248.1